One subsystem of 1685.10 (emmamglass/ProbioticsAndWomensHealth), a genome-scale metabolic model of Bifidobacterium breve: 3 reactions and 4 genes.
The model file names no subsystems; reactions are grouped by the subsystem or pathway that their identifiers have in BiGG, VMH, KEGG or MetaCyc, so a group may be only a fragment of its pathway.
Identifiers like apv:Apar_0129 are KEGG genes, often of other species, which seem to stand in for this genome's matching genes.

reaction | equation | compartment | EC | gene rule | PMID
Transketolase, Putative | D-fructose-6-phosphate + Glyceraldehyde3-phosphate <=> D-Xylulose5-phosphate + D-Erythrose4-phosphate | cytosol | 2.2.1.1 | apv:Apar_0129 or bbrj:B7017_0987 | -
Sedoheptulose 1,7-Bisphosphate D-Glyceraldehyde-3-Phosphate-Lyase | Glycerone-phosphate + D-Erythrose4-phosphate <=> Sedoheptulose 1,7-bisphosphate | cytosol | 4.1.2.-, 4.1.2.13 | bbrc:B7019_0091 | -
D-fructose-6-phosphate D-erythrose-4-phosphate-lyase (adding phosphate, acetyl-phosphate-forming) | 6-O-phosphonato-beta-D-fructofuranose + Phosphate => H2O + Acetylphosphate + D-Erythrose4-phosphate | cytosol | 4.1.2.22 | bbrj:B7017_0749 | -

Genes: apv:Apar_0129, bbrj:B7017_0987, bbrc:B7019_0091, bbrj:B7017_0749

Subsystem: Carbon fixation in photosynthetic organisms